streptomycin biosynthesis in an organism or community that the file does not name
Subsystem of SRR22360828_bin.6 (ParkinsonLab/Chicken_microbiome), a genome-scale metabolic model of an organism or community that the file does not name. It holds 5 reactions and 1 gene.

1. alpha-D-Glucose 1-phosphate 1,6-phosphomutase, EC 5.4.2.2, 2.7.5.1
   Glucose-1-phosphate <-> D-glucose-6-phosphate  (cytosol)
   Genes: k141_55032_2092_530
   KEGG R08639; MetaNetX MNXR102548

2. D-Ribose 1,5-phosphomutase, EC 5.4.2.2, 2.7.5.1
   Ribose 1-phosphate <-> ribose-5-phosphate  (cytosol)
   Genes: k141_55032_2092_530
   MetaNetX MNXR106810

3. alpha-D-Hexose 1-phosphate 1,6-phosphomutase, EC 5.4.2.2, 2.7.5.1
   alpha-D-Hexose 1-phosphate <-> alpha-D-Hexose 6-phosphate  (cytosol)
   Genes: k141_55032_2092_530
   KEGG R03319; MetaNetX MNXR108091

4. alpha-D-glucose 1,6-phosphomutase, EC 5.4.2.2, 2.7.5.1
   Glucose-1-phosphate <-> beta-D-Glucose 6-phosphate  (cytosol)
   Genes: k141_55032_2092_530

5. D-Ribose 1,5-phosphomutase, EC 5.4.2.2, 2.7.5.1
   Ribose 1-phosphate <-> alpha-D-Ribose 5-phosphate  (cytosol)
   Genes: k141_55032_2092_530